One subsystem of 2702.466 (emmamglass/bacterialvaginosis_interactions), a genome-scale metabolic model of Gardnerella vaginalis: 8 reactions and 4 genes.
The model file names no subsystems; reactions are grouped by the subsystem or pathway that their identifiers have in BiGG, VMH, KEGG or MetaCyc, so a group may be only a fragment of its pathway.
Gene identifiers with a prefix, such as gvg:HMPREF0421_20325, appear to be sequence matches in KEGG and can belong to other species.

1. Tyrosine Transaminase, EC 2.6.1.1, 2.6.1.5, 2.6.1.57
   L-Tyrosine + 2-Oxoglutarate <-> p-hydroxyphenylpyruvate + L-Glutamate  (cytosol)
   Genes: gvg:HMPREF0421_20325 or gvh:HMPREF9231_0222

2. rxn04673, EC 2.5.1.-
   1-4-Dihydroxy-2-naphthoate + Phytyl diphosphate -> Demethylphylloquinone + CO2 + PPi + 2 H+  (cytosol)
   Genes: gvh:HMPREF9231_0993

3. rxn04674, EC 2.1.1.163
   S-Adenosyl-L-methionine + Demethylphylloquinone -> Vitamin K1 + S-Adenosyl-homocysteine + H+  (cytosol)
   Genes: limn:HKT17_03515

4. R08774, EC 2.1.1.201
   2-Polyprenyl-6-methoxy-1,4-benzoquinone + S-Adenosyl-L-methionine <-> 2-Polyprenyl-3-methyl-6-methoxy-1,4-benzoquinone + S-Adenosyl-homocysteine + H+  (cytosol)
   Genes: limn:HKT17_03515

5. S-Adenosyl-L-Methione:Demethylmenaquinone Methyltransferase, EC 2.1.1.163
   S-Adenosyl-L-methionine + 2dmmq7 <-> mql7 + S-Adenosyl-homocysteine + H+  (cytosol)
   Genes: limn:HKT17_03515

6. S-adenosyl-L-methione:demethylmenaquinol methyltransferase, EC 2.1.1.163
   Demethylmenaquinol + S-Adenosyl-L-methionine <-> Menaquinol + S-Adenosyl-homocysteine + H+  (cytosol)
   Genes: limn:HKT17_03515

7. rxn03397_c, EC 2.1.1.201
   2-Octaprenyl-6-methoxy-1,4-benzoquinone + S-Adenosyl-L-methionine -> 2-Octaprenyl-3-methyl-6-methoxy-1,4-benzoquinone + S-Adenosyl-homocysteine + H+  (cytosol)
   Genes: limn:HKT17_03515

8. 3-(4-hydroxyphenyl)lactate hydro-lyase (4-coumarate-forming), EC 4.2.1.-
   (R)-3-(4-Hydroxyphenyl)lactate <-> H2O + 4-Coumarate  (cytosol)

Subsystem: Ubiquinone and other terpenoid-quinone biosynthesis